myb71 (jotech/gapseq): aerobic respiration I (cytochrome c)
Organism: an organism or community that the file does not name
26 reactions and 20 genes.

reaction | equation | compartment | EC | gene rule | PMID
rxn08972_c0: NADH dehydrogenase (ubiquinone-8 & 3 protons) (periplasm) | 5 H+ [cytosol] + NADH [cytosol] + Ubiquinone-8 [cytosol] <-> NAD [cytosol] + 4 H+ [extracellular space] + Ubiquinol-8 [cytosol] | several | 7.1.1.2 | MYb71_3_55 | -
rxn08975_c0: dihydronicotinamide adenine dinucleotide-coenzyme Q reductase | H+ + NADH + Ubiquinone-8 -> NAD + Ubiquinol-8 | cytosol | 7.1.1.2 | MYb71_3_55 | -
rxn09523_c0: Complex I dehydrogenase | H+ + NADH + Ubiquinone-6 -> NAD + Ubiquinol-6 | cytosol | 7.1.1.2 | MYb71_3_55 | -
rxn12750_c0: ubiquinol---cytochrome-c reductase | 2 Cytochrome c3+ [extracellular space] + Ubiquinol-8 [extracellular space] -> 2 H+ [cytosol] + 2 Cytochrome c2+ [extracellular space] + Ubiquinone-8 [extracellular space] | several | 7.1.1.8 | MYb71_1_1866 or MYb71_1_1867 | -
rxn13728_c0: NADH dehydrogenase (methylmenaquinone7 & no proton) | H+ + NADH + methylmenaquinone 7 -> NAD + methymenaquinol 7 | cytosol | 7.1.1.2 | MYb71_3_55 | -
rxn13729_c0: NADH dehydrogenase (methylmenaquinone-7 & 4 protons) | 5 H+ [cytosol] + NADH [cytosol] + methylmenaquinone 7 [cytosol] <-> NAD [cytosol] + 4 H+ [extracellular space] + methymenaquinol 7 [cytosol] | several | 7.1.1.2 | MYb71_3_55 | -
rxn05747_c0: quinone reductase | H+ + NADH + Menaquinone 7 -> NAD + mql7 | cytosol | 7.1.1.2 | MYb71_1_1381 or MYb71_2_249 or MYb71_3_55 | -
rxn10044_c0: cytochrome-c reductase (menaquinol 7: 3 protons) | H+ [cytosol] + 2 Cytochrome c3+ [cytosol] + mql7 [cytosol] <-> 2 Cytochrome c2+ [cytosol] + 3 H+ [extracellular space] + Menaquinone 7 [cytosol] | several | 7.1.1.8 | MYb71_1_1866 or MYb71_1_1867 | -
rxn35347_c0: cytochrome c oxidase Complex IV | 8 H+ [cytosol] + O2 [cytosol] + 4 Cytochrome c2+ [cytosol] -> 2 H2O [cytosol] + 4 Cytochrome c3+ [cytosol] + 4 H+ [extracellular space] | several | 7.1.1.9 | MYb71_1_401 and (MYb71_1_403 or MYb71_1_43 or MYb71_1_518) and (MYb71_1_404 or MYb71_1_44 or MYb71_1_519 or MYb71_3_34) | -
rxn06106_c0: Ubiquinol:ferricytochrome-c oxidoreductase | 2 Cytochrome c3+ + QH2 -> 2 H+ + 2 Cytochrome c2+ + Q | cytosol | 7.1.1.8 | MYb71_1_1866 or MYb71_1_1867 | -
rxn06108_c0: NADH:ubiquinone oxidoreductase | H+ + NADH + Q -> NAD + QH2 | cytosol | 7.1.1.2 | (MYb71_1_1024 and MYb71_1_1026 and (MYb71_1_1030 or MYb71_2_1348) and MYb71_1_1031 and MYb71_1_1032) or MYb71_3_55 | -
rxn13689_c0: cytochrome-c reductase (ubiquinol8: 4 protons translocated) | 2 Cytochrome c3+ [cytosol] + Ubiquinol-8 [cytosol] -> 2 Cytochrome c2+ [cytosol] + 2 H+ [extracellular space] + Ubiquinone-8 [cytosol] | several | 7.1.1.8 | MYb71_1_1866 or MYb71_1_1867 | -
rxn13727_c0: NADH dehydrogenase (menaquinone-7 & 4 protons) | 5 H+ [cytosol] + NADH [cytosol] + Menaquinone 7 [cytosol] -> NAD [cytosol] + 4 H+ [extracellular space] + mql7 [cytosol] | several | 7.1.1.2 | MYb71_3_55 | -
rxn08527_c0: fumarate reductase | Fumarate + Menaquinol 8 -> Succinate + Menaquinone 8 | cytosol | 1.3.5.1 | MYb71_1_2477 | -
rxn09272_c0: fumarate reductase complex (i.e. FRD, involved in anaerobic respiration, repressed in aerobic respiration) | Succinate + Ubiquinone-8 -> Fumarate + Ubiquinol-8 | cytosol | 1.3.5.1 | MYb71_1_2477 | -
rxn08528_c0: fumarate reductase | Fumarate + 2-Demethylmenaquinol 8 -> Succinate + 2-Demethylmenaquinone 8 | cytosol | 1.3.5.1 | MYb71_1_2477 | -
rxn09417_c0: Succinic dehydrogenase | Succinate + Ubiquinone-6 -> Fumarate + Ubiquinol-6 | cytosol | 1.3.5.1 | MYb71_1_2477 | -
rxn10619_c0: fumarate reductase | Fumarate + Menaquinol6 -> Succinate + Menaquinone6 | cytosol | 1.3.5.1 | MYb71_1_2477 | -
rxn13706_c0: succinate dehydrogenase (menaquinol 7:0 proton) | Fumarate [cytosol] + mql7 [extracellular space] <-> Succinate [cytosol] + Menaquinone 7 [extracellular space] | several | 1.3.5.1 | MYb71_1_2477 | -
rxn13707_c0: succinate dehydrogenase (methylmenaquinol 7: 0proton) | Fumarate [cytosol] + methymenaquinol 7 [extracellular space] -> Succinate [cytosol] + methylmenaquinone 7 [extracellular space] | several | 1.3.5.1 | MYb71_1_2477 | -
rxn08976_c0: quinone reductase | H+ + NADH + 2-Demethylmenaquinone 8 -> NAD + 2-Demethylmenaquinol 8 | cytosol | 7.1.1.2 | MYb71_1_1381 or MYb71_2_249 or MYb71_3_55 | -
rxn08974_c0: NADH dehydrogenase (demethylmenaquinone-8 & 3 protons) (periplasm) | NAD [cytosol] + 3 H+ [extracellular space] + 2-Demethylmenaquinol 8 [cytosol] -> 4 H+ [cytosol] + NADH [cytosol] + 2-Demethylmenaquinone 8 [cytosol] | several | 7.1.1.2 | MYb71_3_55 | -
rxn10124_c0: NADH dehydrogenase (demethylmenaquinone-8 & 2.8 protons) | 3.8 H+ [cytosol] + NADH [cytosol] + 2-Demethylmenaquinone 8 [cytosol] -> NAD [cytosol] + 2.8 H+ [extracellular space] + 2-Demethylmenaquinol 8 [cytosol] | several | 7.1.1.2 | MYb71_3_55 | -
rxn08971_c0: NADH dehydrogenase (menaquinone-8 & 0 protons) | H+ + NADH + Menaquinone 8 -> NAD + Menaquinol 8 | cytosol | 7.1.1.2 | MYb71_3_55 | -
rxn08973_c0: NADH dehydrogenase (menaquinone-8 & 3 protons) (periplasm) | NAD [cytosol] + 3 H+ [extracellular space] + Menaquinol 8 [cytosol] -> 4 H+ [cytosol] + NADH [cytosol] + Menaquinone 8 [cytosol] | several | 7.1.1.2 | MYb71_3_55 | -
rxn10123_c0: NADH dehydrogenase (menaquinone-8 & 2 protons) | 3 H+ [cytosol] + NADH [cytosol] + Menaquinone 8 [cytosol] -> NAD [cytosol] + 2 H+ [extracellular space] + Menaquinol 8 [cytosol] | several | 7.1.1.2 | MYb71_3_55 | -